Pathway: Biosynthesis of nucleotide sugars - Miniopterus natalensis (Natal long-fingered bat)
KEGG pathway mna01250
Organism: Miniopterus natalensis (Natal long-fingered bat) (Eukaryotes > Animals > Mammals > Chiroptera)
Genes are placed on KEGG's reference pathway by orthology. The organism may not use every step.
Class: Pathway map

[CMP-Neu5Ac/Neu5Gc biosynthesis, animals, UDP-GlcNAc => CMP-Neu5Ac => CMP-Neu5Gc (module M00955, complete in this genome)]
1) UDP-N-acetyl-alpha-D-glucosamine => N-Acetyl-D-mannosamine. UDP-N-acetyl-alpha-D-glucosamine + H2O <=> N-Acetyl-D-mannosamine + UDP (R00414, EC 3.2.1.183). Catalysed by bifunctional UDP-N-acetylglucosamine 2-epimerase / N-acetylmannosamine kinase: GNE (107544913).
2) N-Acetyl-D-mannosamine => N-Acetyl-D-mannosamine 6-phosphate. ATP + N-Acetyl-D-mannosamine <=> ADP + N-Acetyl-D-mannosamine 6-phosphate (R02705, EC 2.7.1.60). Catalysed by bifunctional UDP-N-acetylglucosamine 2-epimerase / N-acetylmannosamine kinase: GNE.
3) N-Acetyl-D-mannosamine 6-phosphate => N-Acetylneuraminate 9-phosphate. N-Acetylneuraminate 9-phosphate + Orthophosphate <=> N-Acetyl-D-mannosamine 6-phosphate + Phosphoenolpyruvate + H2O (R04435, EC 2.5.1.56, 2.5.1.57). Catalysed by sialic acid synthase: NANS (107544993).
4) N-Acetylneuraminate 9-phosphate => N-Acetylneuraminate. N-Acetylneuraminate 9-phosphate + H2O <=> N-Acetylneuraminate + Orthophosphate (R01805, EC 3.1.3.29). Catalysed by N-acylneuraminate-9-phosphatase: NANP (107541880).
5) N-Acetylneuraminate <=> CMP-N-acetylneuraminate. CTP + N-Acetylneuraminate <=> Diphosphate + CMP-N-acetylneuraminate (R01117, EC 2.7.7.43). Catalysed by N-acylneuraminate/3-deoxy-D-glycero-D-galacto-nononate cytidylyltransferase: CMAS (107525267).
6) CMP-N-acetylneuraminate <=> CMP-N-glycoloylneuraminate. Reaction R01115. No gene is listed for this step.

[UDP-GlcNAc biosynthesis, eukaryotes, Fru-6P => UDP-GlcNAc (module M00892, complete in this genome)]
1) D-Fructose 6-phosphate => D-Glucosamine 6-phosphate. L-Glutamine + D-Fructose 6-phosphate <=> L-Glutamate + D-Glucosamine 6-phosphate (R00768, EC 2.6.1.16). Catalysed by glutamine---fructose-6-phosphate transaminase (isomerizing): GFPT2 (107528434), GFPT1 (107545971).
2) D-Glucosamine 6-phosphate => N-Acetyl-D-glucosamine 6-phosphate. Acetyl-CoA + D-Glucosamine 6-phosphate <=> CoA + N-Acetyl-D-glucosamine 6-phosphate (R02058, EC 2.3.1.4). Catalysed by glucosamine-phosphate N-acetyltransferase: GNPNAT1 (107525874).
3) N-Acetyl-D-glucosamine 6-phosphate <=> N-Acetyl-alpha-D-glucosamine 1-phosphate (R08193, EC 5.4.2.3). Catalysed by phosphoacetylglucosamine mutase: PGM3 (107532838).
4) N-Acetyl-alpha-D-glucosamine 1-phosphate => UDP-N-acetyl-alpha-D-glucosamine. UTP + N-Acetyl-alpha-D-glucosamine 1-phosphate <=> Diphosphate + UDP-N-acetyl-alpha-D-glucosamine (R00416, EC 2.7.7.23). Catalysed by UDP-N-acetylglucosamine/UDP-N-acetylgalactosamine diphosphorylase: UAP1 (107535107), UAP1L1 (107536176).

[UDP-Glc biosynthesis, Glc => UDP-Glc (module M00549, complete in this genome)]
1) alpha-D-Glucose => alpha-D-Glucose 6-phosphate. ATP + alpha-D-Glucose <=> ADP + alpha-D-Glucose 6-phosphate (R01786, EC 2.7.1.1, 2.7.1.2). Catalysed by hexokinase: HK3 (107525054), HK1 (107526031), HKDC1 (107526078), HK2 (107529247); glucokinase: GCK (107542054).
2) alpha-D-Glucose 6-phosphate => D-Glucose 1-phosphate. D-Glucose 1-phosphate <=> alpha-D-Glucose 6-phosphate (R00959, EC 5.4.2.2). Catalysed by phosphoglucomutase: PGM1 (107533643); phosphoglucomutase / phosphopentomutase: PGM2 (107532100).
3) D-Glucose 1-phosphate => UDP-glucose. UTP + D-Glucose 1-phosphate <=> Diphosphate + UDP-glucose (R00289, EC 2.7.7.9). Catalysed by UTP--glucose-1-phosphate uridylyltransferase: UGP2 (107545967).

[GDP-Man biosynthesis, Man => GDP-Man (module M01015, complete in this genome)]
1) D-Mannose => D-Mannose 6-phosphate. ATP + D-Mannose <=> ADP + D-Mannose 6-phosphate (R01326, EC 2.7.1.1). Catalysed by hexokinase: HK3, HK1, HKDC1, HK2.
2) D-Mannose 6-phosphate <=> D-Mannose 1-phosphate (R01818, EC 5.4.2.8). Catalysed by phosphomannomutase: PMM2 (107526813), PMM1 (107534977).
3) D-Mannose 1-phosphate => GDP-mannose. GTP + D-Mannose 1-phosphate <=> Diphosphate + GDP-mannose (R00885, EC 2.7.7.13). Catalysed by mannose-1-phosphate guanylyltransferase: GMPPA (107524857), GMPPB (107529457).

[UDP-Gal biosynthesis, Gal => UDP-Gal (module M00554, complete in this genome)]
1) alpha-D-Galactose => alpha-D-Galactose 1-phosphate. ATP + alpha-D-Galactose <=> ADP + alpha-D-Galactose 1-phosphate (R01092, EC 2.7.1.6). Catalysed by galactokinase: GALK1 (107536640).
2) alpha-D-Galactose 1-phosphate => UDP-alpha-D-galactose. UDP-glucose + alpha-D-Galactose 1-phosphate <=> D-Glucose 1-phosphate + UDP-alpha-D-galactose (R00955, EC 2.7.7.12). Catalysed by UDPglucose--hexose-1-phosphate uridylyltransferase: GALT (107545003).

[GDP-L-Fuc biosynthesis, GDP-Man => GDP-L-Fuc (module M01016, complete in this genome)]
1) GDP-mannose => GDP-4-dehydro-6-deoxy-D-mannose. GDP-mannose <=> GDP-4-dehydro-6-deoxy-D-mannose + H2O (R00888, EC 4.2.1.47). Catalysed by GDPmannose 4,6-dehydratase: GMDS (107532125).
2) GDP-4-dehydro-6-deoxy-D-mannose => GDP-L-fucose. GDP-L-fucose + NADP+ <=> GDP-4-dehydro-6-deoxy-D-mannose + NADPH + H+ (R05692, EC 1.1.1.271). Catalysed by GDP-L-fucose synthase: GFUS (107544224).

[GDP-L-Fuc biosynthesis, L-Fuc => GDP-L-Fuc (module M01001, complete in this genome)]
1) L-Fucose => L-Fucose 1-phosphate. ATP + L-Fucose <=> ADP + L-Fucose 1-phosphate (R03161, EC 2.7.1.52). Catalysed by fucokinase: FCSK (107524486).
2) L-Fucose 1-phosphate => GDP-L-fucose. GTP + L-Fucose 1-phosphate <=> Diphosphate + GDP-L-fucose (R01951, EC 2.7.7.30). Catalysed by fucose-1-phosphate guanylyltransferase: FPGT (107540118).

[UDP-Xyl/L-Ara biosynthesis, UDP-Glc => UDP-Xyl => UDP-L-Ala (module M00997, partly present)]
1) UDP-glucose => UDP-glucuronate. UDP-glucose + H2O + 2 NAD+ <=> UDP-glucuronate + 2 NADH + 2 H+ (R00286, EC 1.1.1.22). Catalysed by UDPglucose 6-dehydrogenase: UGDH (107532240).
2) UDP-glucuronate => UDP-D-xylose. UDP-glucuronate <=> UDP-D-xylose + CO2 (R01384, EC 4.1.1.35). Catalysed by UDP-glucuronate decarboxylase: UXS1 (107544275).
3) UDP-D-xylose <=> UDP-L-arabinose. Reaction R01473. No gene is listed for this step.

[Further reactions]
* dTDP-glucose => dTDP-4-oxo-6-deoxy-D-glucose. dTDP-glucose <=> dTDP-4-oxo-6-deoxy-D-glucose + H2O (R06513, EC 4.2.1.46). Catalysed by dTDP-glucose 4,6-dehydratase: TGDS (107545905).
* D-Fructose 6-phosphate <=> D-Mannose 6-phosphate. D-Mannose 6-phosphate <=> D-Fructose 6-phosphate (R00772, EC 5.3.1.8). Catalysed by mannose-6-phosphate isomerase: MPI (107535176).
* N-Acetyl-alpha-D-galactosamine 1-phosphate => UDP-N-acetyl-D-galactosamine. UTP + N-Acetyl-alpha-D-galactosamine 1-phosphate <=> Diphosphate + UDP-N-acetyl-D-galactosamine (R10183, EC 2.7.7.83). Catalysed by UDP-N-acetylglucosamine/UDP-N-acetylgalactosamine diphosphorylase: UAP1, UAP1L1.
* D-Mannose 6-phosphate => 3-Deoxy-D-glycero-D-galacto-non-2-ulopyranosonate 9-phosphate. Phosphoenolpyruvate + D-Mannose 6-phosphate + H2O <=> 3-Deoxy-D-glycero-D-galacto-non-2-ulopyranosonate 9-phosphate + Orthophosphate (R11439, EC 2.5.1.132). Catalysed by sialic acid synthase: NANS.
* 3-Deoxy-D-glycero-D-galacto-non-2-ulopyranosonate => CMP-3-deoxy-D-glycero-D-galacto-non-2-ulopyranosonate. CTP + 3-Deoxy-D-glycero-D-galacto-non-2-ulopyranosonate <=> Diphosphate + CMP-3-deoxy-D-glycero-D-galacto-non-2-ulopyranosonate (R11441, EC 2.7.7.92). Catalysed by N-acylneuraminate/3-deoxy-D-glycero-D-galacto-nononate cytidylyltransferase: CMAS.
* myo-Inositol => D-Glucuronate. myo-Inositol + Oxygen <=> D-Glucuronate + H2O (R01184, EC 1.13.99.1). Catalysed by inositol oxygenase: MIOX (107536055).
* N-Acetyl-D-glucosamine => N-Acetyl-D-glucosamine 6-phosphate. ATP + N-Acetyl-D-glucosamine <=> ADP + N-Acetyl-D-glucosamine 6-phosphate (R01201, EC 2.7.1.59). Catalysed by N-acetylglucosamine kinase: NAGK (107529284).
* UDP-glucose <=> UDP-alpha-D-galactose (R00291, EC 5.1.3.2). Catalysed by UDP-glucose 4-epimerase: GALE (107538449).
* alpha-D-Glucose 6-phosphate <=> D-Fructose 6-phosphate (R13199, EC 5.3.1.9). Catalysed by glucose-6-phosphate isomerase: GPI (107543381).
* D-Fructose => D-Fructose 6-phosphate. ATP + D-Fructose <=> ADP + D-Fructose 6-phosphate (R00760, EC 2.7.1.1). Catalysed by hexokinase: HK3, HK1, HKDC1, HK2.
* D-Glucosamine => D-Glucosamine 6-phosphate. ATP + D-Glucosamine <=> ADP + D-Glucosamine 6-phosphate (R01961, EC 2.7.1.1). Catalysed by hexokinase: HK3, HK1, HKDC1, HK2.
* N-Acetyl-D-galactosamine => N-Acetyl-alpha-D-galactosamine 1-phosphate. N-Acetyl-D-galactosamine + ATP <=> N-Acetyl-alpha-D-galactosamine 1-phosphate + ADP (R08967, EC 2.7.1.157). Catalysed by N-acetylgalactosamine kinase: GALK2 (107534872).

[Modules complete in this genome]
* UDP-Glc biosynthesis, Glc => UDP-Glc (M00549)
* UDP-Gal biosynthesis, Gal => UDP-Gal (M00554)
* UDP-GlcNAc biosynthesis, eukaryotes, Fru-6P => UDP-GlcNAc (M00892)
* CMP-Neu5Ac/Neu5Gc biosynthesis, animals, UDP-GlcNAc => CMP-Neu5Ac => CMP-Neu5Gc (M00955)
* GDP-L-Fuc biosynthesis, GDP-Man => GDP-L-Fuc (M01016)
* UDP-GlcNAc biosynthesis, GlcNAc => UDP-GlcNAc (M01003)
* GDP-Man biosynthesis, Man => GDP-Man (M01015)
* GDP-L-Fuc biosynthesis, L-Fuc => GDP-L-Fuc (M01001)
* GDP-Man biosynthesis, Fru-6P => GDP-Man (M01000)
